One subsystem of Path2Models BMID000000142558, a genome-scale metabolic model of Bacillus amyloliquefaciens IT-45: 5 reactions and 8 genes.
The model assigns no subsystems; reactions are grouped by the KEGG pathway of their KEGG reaction, so a group may be only a fragment of its pathway. Arrows are two-way because the pipeline did not curate directions.

- (R)-3-hydroxybutanoate + NAD(+) <-> H(+) + NADH(2-) + acetoacetate in the intracellular. (R)-3-Hydroxybutanoate:NAD+ oxidoreductase (EC 1.1.1.30), encoded by KSO_000175 or KSO_010265.
- acetoacetate + acetyl-CoA(4-) <-> (3S)-3-hydroxy-3-methylglutaryl-CoA(5-) in the intracellular. (S)-3-hydroxy-3-methylglutaryl-CoA acetoacetate-lyase (acetyl-CoA-forming) (EC 4.1.3.4), encoded by KSO_010190.
- H(+) + acetoacetate <-> CO(2) + acetone in the intracellular. Acetoacetate carboxy-lyase (acetone-forming) (EC 4.1.1.4), encoded by KSO_004145.
- acetoacetate + succinyl-CoA(5-) <-> acetoacetyl-CoA(4-) + succinate(2-) in the intracellular. succinyl-CoA:acetoacetate CoA-transferase (EC 2.8.3.5), encoded by KSO_010255 or KSO_010260.
- CoA + acetoacetyl-CoA(4-) <-> 2 acetyl-CoA(4-) in the intracellular. Acetyl-CoA:acetyl-CoA C-acetyltransferase (EC 2.3.1.16, 2.3.1.9), encoded by KSO_008170 or KSO_014590.

Subsystem: Synthesis and degradation of ketone bodies